2-Acyl-sn-glycero-3-phosphoglycerol (N-C18:1) metabolism (SMP0679320)

Organism: Bacteroides thetaiotaomicron VPI-5482
Category: Metabolite Pathway / Metabolic
Propagated by homology from SMP0653543

Description
The metabolism of 1-Acyl-sn-glycero-3-phosphoethanolamine compounds represents a tightly coordinated sequence of biosynthetic and degradative processes that connect lipid metabolism with central carbon pathways such as glycolysis. The pathway typically begins with the formation of glycerol 3-phosphate, generated through the NADPH-dependent reduction of dihydroxyacetone phosphate (DHAP) by glycerol-3-phosphate dehydrogenase, linking the lipid pathway to glycolytic intermediates. This glycerol 3-phosphate then serves as a foundational scaffold for phospholipid biosynthesis. In the first acylation step, glycerol-3-phosphate acyltransferase transfers an acyl group from a corresponding acyl-CoA (such as lauroyl-, myristoyl-, or palmitoyl-CoA) to the sn-1 position, producing a lysophosphatidic acid (LysoPA) species. A second acyl chain, typically unsaturated, is added at the sn-2 position by 1-acylglycerol-3-phosphate O-acyltransferase, forming a fully acylated phosphatidic acid (PA). This PA is then activated by CDP-diglyceride synthetase using cytidine triphosphate (CTP) to yield CDP-diacylglycerol (CDP-DG), a key intermediate in the biosynthesis of phospholipids. Through the action of phosphatidylserine synthase, L-serine is incorporated to form phosphatidylserine (PS), which is subsequently decarboxylated by phosphatidylserine decarboxylase to produce phosphatidylethanolamine (PE). This PE can then undergo N-acylation of its ethanolamine headgroup, catalyzed by phospholipase A1, which transfers an additional acyl group (often saturated) from an acyl-CoA to form 1-Acyl-sn-glycero-3-phosphoethanolamine (N-acyl-PE). At this point, the N-acyl-PE molecule may function as a membrane-associated signaling or structural lipid. However, it can also be routed back into central metabolism. Glycerophosphoryl diester phosphodiesterase hydrolyzes the compound to yield 1-acyl-sn-glycerol 3-phosphate, ethanolamine, and a proton. The liberated ethanolamine is further catabolized by ethanolamine ammonia-lyase, which converts it into acetaldehyde and ammonia. Acetaldehyde is then oxidized by acetaldehyde dehydrogenase in the presence of NAD⁺ and Coenzyme A to form acetyl-CoA, a core metabolic intermediate that feeds directly into the TCA cycle or glycolysis via the acetyl-CoA.